# Phosphatidylinositol N-acetylglucosaminyltransferase subunit A (gene PIGA, UniProt P37287, HMDBP00941, locus Xp22.1); also called GlcNAc-PI synthesis protein, PIG-A, Phosphatidylinositol-glycan biosynthesis class A protein (part 2 of 2)

Organism: Homo sapiens

## Associated metabolites
SM(d18:1/22:0); SM(d18:1/22:1(13Z)); SM(d18:1/23:0); SM(d18:1/24:1(15Z)); N-Glycoloylganglioside GM2; N-Glycoloylganglioside GM1; Ganglioside GM3 (d18:1/12:0); Ganglioside GM3 (d18:1/9Z-18:1); Ganglioside GM3 (d18:1/16:0); Ganglioside GM3 (d18:1/18:0); Ganglioside GM3 (d18:1/20:0); Ganglioside GM3 (d18:1/22:0); Ganglioside GM3 (d18:1/24:1(15Z)); Ganglioside GM3 (d18:1/26:1(17Z))); Ganglioside GM3 (d18:1/26:0); Ganglioside GM3 (d18:1/24:0); Ganglioside GM3 (d18:1/25:0); Ganglioside GM1 (18:1/12:0); Ganglioside GM1 (18:1/9Z-18:1); Ganglioside GM1 (18:1/16:0); Ganglioside GM1 (18:1/18:0); Ganglioside GM1 (18:1/20:0); Ganglioside GM1 (18:1/22:0); Ganglioside GM1 (d18:1/24:1(15Z)); Ganglioside GM1 (d18:1/26:1(17Z))); Ganglioside GM1 (d18:1/26:0); Ganglioside GM1 (d18:1/24:0); Ganglioside GM1 (d18:1/25:0); Ganglioside GM2 (d18:1/12:0); Ganglioside GM2 (d18:1/9Z-18:1); Ganglioside GM2 (d18:1/16:0); Ganglioside GM2 (d18:1/18:0); Ganglioside GM2 (d18:1/20:0); Ganglioside GM2 (d18:1/22:0); Ganglioside GM2 (d18:1/24:1(15Z)); Ganglioside GM2 (d18:1/26:1(17Z)); Ganglioside GM2 (d18:1/26:0); Ganglioside GM2 (d18:1/24:0); Ganglioside GM2 (d18:1/25:0); Ganglioside GM1 (d18:0/12:0); Ganglioside GM1 (d18:0/14:0); Ganglioside GM1 (d18:0/16:0); Ganglioside GM1 (d18:0/18:0); Ganglioside GM1 (d18:0/18:1(11Z)); Ganglioside GM1 (d18:0/18:1(9Z)); Ganglioside GM1 (d18:0/20:0); Ganglioside GM1 (d18:0/22:0); Ganglioside GM1 (d18:0/22:1(13Z)); Ganglioside GM1 (d18:0/23:0); Ganglioside GM1 (d18:0/24:0); Ganglioside GM1 (d18:0/24:1(15Z)); Ganglioside GM1 (d18:0/25:0); Ganglioside GM1 (d18:0/26:0); Ganglioside GM1 (d18:0/26:1(17Z)); Ganglioside GM1 (d18:1/14:0); Ganglioside GM1 (d18:1/18:1(11Z)); Ganglioside GM1 (d18:1/22:1(13Z)); Ganglioside GM1 (d18:1/23:0); Ganglioside GM2 (d18:0/12:0); Ganglioside GM2 (d18:0/14:0); Ganglioside GM2 (d18:0/16:0); Ganglioside GM2 (d18:0/18:0); Ganglioside GM2 (d18:0/18:1(11Z)); Ganglioside GM2 (d18:0/18:1(9Z)); Ganglioside GM2 (d18:0/20:0); Ganglioside GM2 (d18:0/22:0); Ganglioside GM2 (d18:0/22:1(13Z)); Ganglioside GM2 (d18:0/23:0); Ganglioside GM2 (d18:0/24:0); Ganglioside GM2 (d18:0/24:1(15Z)); Ganglioside GM2 (d18:0/25:0); Ganglioside GM2 (d18:0/26:0); Ganglioside GM2 (d18:0/26:1(17Z)); Ganglioside GM2 (d18:1/14:0); Ganglioside GM2 (d18:1/18:1(11Z)); Ganglioside GM2 (d18:1/22:1(13Z)); Ganglioside GM2 (d18:1/23:0); Ganglioside GM3 (d18:0/12:0); Ganglioside GM3 (d18:0/14:0); Ganglioside GM3 (d18:0/16:0); Ganglioside GM3 (d18:0/18:0); Ganglioside GM3 (d18:0/18:1(11Z)); Ganglioside GM3 (d18:0/18:1(9Z)); Ganglioside GM3 (d18:0/20:0); Ganglioside GM3 (d18:0/22:0); Ganglioside GM3 (d18:0/22:1(13Z)); Ganglioside GM3 (d18:0/23:0); Ganglioside GM3 (d18:0/24:0); Ganglioside GM3 (d18:0/24:1(15Z)); Ganglioside GM3 (d18:0/25:0); Ganglioside GM3 (d18:0/26:0); Ganglioside GM3 (d18:0/26:1(17Z)); Ganglioside GM3 (d18:1/14:0); Ganglioside GM3 (d18:1/18:1(11Z)); Ganglioside GM3 (d18:1/22:1(13Z)); Ganglioside GM3 (d18:1/23:0); Ganglioside GT1b (d18:0/12:0); Ganglioside GT1b (d18:0/14:0); Ganglioside GT1b (d18:0/16:0); Ganglioside GT1b (d18:0/18:0); Ganglioside GT1b (d18:0/18:1(11Z)); Ganglioside GT1b (d18:0/18:1(9Z)); Ganglioside GT1b (d18:0/20:0); Ganglioside GT1b (d18:0/22:0); Ganglioside GT1b (d18:0/22:1(13Z)); Ganglioside GT1b (d18:0/23:0); Ganglioside GT1b (d18:0/24:0); Ganglioside GT1b (d18:0/24:1(15Z)); Ganglioside GT1b (d18:0/25:0); Ganglioside GT1b (d18:0/26:0); Ganglioside GT1b (d18:0/26:1(17Z)); Ganglioside GT1b (d18:1/12:0); Ganglioside GT1b (d18:1/14:0); Ganglioside GT1b (d18:1/16:0); Ganglioside GT1b (d18:1/18:0); Ganglioside GT1b (d18:1/18:1(11Z)); Ganglioside GT1b (d18:1/18:1(9Z)); Ganglioside GT1b (d18:1/20:0); Ganglioside GT1b (d18:1/22:0); Ganglioside GT1b (d18:1/22:1(13Z)); Ganglioside GT1b (d18:1/23:0); Ganglioside GT1b (d18:1/24:0); Ganglioside GT1b (d18:1/24:1(15Z)); Ganglioside GT1b (d18:1/25:0); Ganglioside GT1b (d18:1/26:0); Ganglioside GT1b (d18:1/26:1(17Z)); Ganglioside GT1c (d18:0/12:0); Ganglioside GT1c (d18:0/14:0); Ganglioside GT1c (d18:0/16:0); Ganglioside GT1c (d18:0/18:0); Ganglioside GT1c (d18:0/18:1(11Z)); Ganglioside GT1c (d18:0/18:1(9Z)); Ganglioside GT1c (d18:0/20:0); Ganglioside GT1c (d18:0/22:0); Ganglioside GT1c (d18:0/22:1(13Z)); Ganglioside GT1c (d18:0/23:0); Ganglioside GT1c (d18:0/24:0); Ganglioside GT1c (d18:0/24:1(15Z)); Ganglioside GT1c (d18:0/25:0); Ganglioside GT1c (d18:0/26:0); Ganglioside GT1c (d18:0/26:1(17Z)); Ganglioside GT1c (d18:1/12:0); Ganglioside GT1c (d18:1/14:0); Ganglioside GT1c (d18:1/16:0); Ganglioside GT1c (d18:1/18:0); Ganglioside GT1c (d18:1/18:1(11Z)); Ganglioside GT1c (d18:1/18:1(9Z)); Ganglioside GT1c (d18:1/20:0); Ganglioside GT1c (d18:1/22:0); Ganglioside GT1c (d18:1/22:1(13Z)); Ganglioside GT1c (d18:1/23:0); Ganglioside GT1c (d18:1/24:0); Ganglioside GT1c (d18:1/24:1(15Z)); Ganglioside GT1c (d18:1/25:0); Ganglioside GT1c (d18:1/26:0); Ganglioside GT1c (d18:1/26:1(17Z)); Ganglioside GT2 (d18:0/12:0); Ganglioside GT2 (d18:0/14:0); Ganglioside GT2 (d18:0/16:0); Ganglioside GT2 (d18:0/18:0); Ganglioside GT2 (d18:0/18:1(11Z)); Ganglioside GT2 (d18:0/18:1(9Z)); Ganglioside GT2 (d18:0/20:0); Ganglioside GT2 (d18:0/22:0); Ganglioside GT2 (d18:0/22:1(13Z)); Ganglioside GT2 (d18:0/23:0); Ganglioside GT2 (d18:0/24:0); Ganglioside GT2 (d18:0/24:1(15Z)); Ganglioside GT2 (d18:0/25:0); Ganglioside GT2 (d18:0/26:0); Ganglioside GT2 (d18:0/26:1(17Z)); Ganglioside GT2 (d18:1/12:0); Ganglioside GT2 (d18:1/14:0); Ganglioside GT2 (d18:1/16:0); Ganglioside GT2 (d18:1/18:0); Ganglioside GT2 (d18:1/18:1(11Z)); Ganglioside GT2 (d18:1/18:1(9Z)); Ganglioside GT2 (d18:1/20:0); Ganglioside GT2 (d18:1/22:0); Ganglioside GT2 (d18:1/22:1(13Z)); Ganglioside GT2 (d18:1/23:0); Ganglioside GT2 (d18:1/24:0); Ganglioside GT2 (d18:1/24:1(15Z)); Ganglioside GT2 (d18:1/25:0); Ganglioside GT2 (d18:1/26:0); Ganglioside GT2 (d18:1/26:1(17Z)); Ganglioside GT3 (d18:0/12:0); Ganglioside GT3 (d18:0/14:0); Ganglioside GT3 (d18:0/16:0); Ganglioside GT3 (d18:0/18:0); Ganglioside GT3 (d18:0/18:1(11Z)); Ganglioside GT3 (d18:0/18:1(9Z)); Ganglioside GT3 (d18:0/20:0); Ganglioside GT3 (d18:0/22:0); Ganglioside GT3 (d18:0/22:1(13Z)); Ganglioside GT3 (d18:0/23:0); Ganglioside GT3 (d18:0/24:0); Ganglioside GT3 (d18:0/24:1(15Z)); Ganglioside GT3 (d18:0/25:0); Ganglioside GT3 (d18:0/26:0); Ganglioside GT3 (d18:0/26:1(17Z)); Ganglioside GT3 (d18:1/12:0); Ganglioside GT3 (d18:1/14:0); Ganglioside GT3 (d18:1/16:0); Ganglioside GT3 (d18:1/18:0); Ganglioside GT3 (d18:1/18:1(11Z)); Ganglioside GT3 (d18:1/18:1(9Z)); Ganglioside GT3 (d18:1/20:0); Ganglioside GT3 (d18:1/22:0); Ganglioside GT3 (d18:1/22:1(13Z)); Ganglioside GT3 (d18:1/23:0); Ganglioside GT3 (d18:1/24:0); Ganglioside GT3 (d18:1/24:1(15Z)); Ganglioside GT3 (d18:1/25:0); Ganglioside GT3 (d18:1/26:0); Ganglioside GT3 (d18:1/26:1(17Z)); Ganglioside GD3 (d18:1/12:0); Ganglioside GD3 (d18:1/9Z-18:1); Ganglioside GD3 (d18:1/16:0); Ganglioside GD3 (d18:1/18:0); Ganglioside GD3 (d18:1/20:0); Ganglioside GD3 (d18:1/22:0); Ganglioside GD3 (d18:1/24:1(15Z)); Ganglioside GD3 (d18:1/26:1(17Z)); Ganglioside GD3 (d18:1/26:0); Ganglioside GD3 (d18:1/24:0); Ganglioside GD3 (d18:1/25:0); Ganglioside GD2 (d18:1/12:0); Ganglioside GD2 (d18:1/9Z-18:1); Ganglioside GD2 (d18:1/16:0); Ganglioside GD2 (d18:1/18:0); Ganglioside GD2 (d18:1/20:0); Ganglioside GD2 (d18:1/22:0); Ganglioside GD2 (d18:1/24:1(15Z)); Ganglioside GD2 (d18:1/26:1(15Z)); Ganglioside GD2 (d18:1/26:0); Ganglioside GD2 (d18:1/24:0); Ganglioside GD2 (d18:1/25:0); Ganglioside GD1a (d18:0/12:0); Ganglioside GD1a (d18:0/14:0); Ganglioside GD1a (d18:0/16:0); Ganglioside GD1a (d18:0/18:0); Ganglioside GD1a (d18:0/18:1(11Z)); Ganglioside GD1a (d18:0/18:1(9Z)); Ganglioside GD1a (d18:0/20:0); Ganglioside GD1a (d18:0/22:0); Ganglioside GD1a (d18:0/22:1(13Z)); Ganglioside GD1a (d18:0/23:0); Ganglioside GD1a (d18:0/24:0); Ganglioside GD1a (d18:0/24:1(15Z)); Ganglioside GD1a (d18:0/25:0); Ganglioside GD1a (d18:0/26:0); Ganglioside GD1a (d18:0/26:1(17Z)); Ganglioside GD1a (d18:1/12:0); Ganglioside GD1a (d18:1/14:0); Ganglioside GD1a (d18:1/16:0); Ganglioside GD1a (d18:1/18:0); Ganglioside GD1a (d18:1/18:1(11Z)); Ganglioside GD1a (d18:1/18:1(9Z)); Ganglioside GD1a (d18:1/20:0); Ganglioside GD1a (d18:1/22:0); Ganglioside GD1a (d18:1/22:1(13Z)); Ganglioside GD1a (d18:1/23:0); Ganglioside GD1a (d18:1/24:0); Ganglioside GD1a (d18:1/24:1(15Z)); Ganglioside GD1a (d18:1/25:0); Ganglioside GD1a (d18:1/26:0); Ganglioside GD1a (d18:1/26:1(17Z)); Ganglioside GD1b (d18:0/12:0); Ganglioside GD1b (d18:0/14:0); Ganglioside GD1b (d18:0/16:0); Ganglioside GD1b (d18:0/18:0); Ganglioside GD1b (d18:0/18:1(11Z)); Ganglioside GD1b (d18:0/18:1(9Z)); Ganglioside GD1b (d18:0/20:0); Ganglioside GD1b (d18:0/22:0); Ganglioside GD1b (d18:0/22:1(13Z)); Ganglioside GD1b (d18:0/23:0); Ganglioside GD1b (d18:0/24:0); Ganglioside GD1b (d18:0/24:1(15Z)); Ganglioside GD1b (d18:0/25:0); Ganglioside GD1b (d18:0/26:0); Ganglioside GD1b (d18:0/26:1(17Z)); Ganglioside GD1b (d18:1/12:0); Ganglioside GD1b (d18:1/14:0); Ganglioside GD1b (d18:1/16:0); Ganglioside GD1b (d18:1/18:0); Ganglioside GD1b (d18:1/18:1(11Z)); Ganglioside GD1b (d18:1/18:1(9Z)); Ganglioside GD1b (d18:1/20:0); Ganglioside GD1b (d18:1/22:0); Ganglioside GD1b (d18:1/22:1(13Z)); Ganglioside GD1b (d18:1/23:0); Ganglioside GD1b (d18:1/24:0); Ganglioside GD1b (d18:1/24:1(15Z)); Ganglioside GD1b (d18:1/25:0); Ganglioside GD1b (d18:1/26:0); Ganglioside GD1b (d18:1/26:1(17Z)); Ganglioside GD2 (d18:0/12:0); Ganglioside GD2 (d18:0/14:0); Ganglioside GD2 (d18:0/16:0); Ganglioside GD2 (d18:0/18:0); Ganglioside GD2 (d18:0/18:1(11Z)); Ganglioside GD2 (d18:0/18:1(9Z)); Ganglioside GD2 (d18:0/20:0); Ganglioside GD2 (d18:0/22:0); Ganglioside GD2 (d18:0/22:1(13Z)); Ganglioside GD2 (d18:0/23:0); Ganglioside GD2 (d18:0/24:0); Ganglioside GD2 (d18:0/24:1(15Z)); Ganglioside GD2 (d18:0/25:0); Ganglioside GD2 (d18:0/26:0); Ganglioside GD2 (d18:0/26:1(17Z)); Ganglioside GD2 (d18:1/14:0); Ganglioside GD2 (d18:1/18:1(11Z)); Ganglioside GD2 (d18:1/22:1(13Z)); Ganglioside GD2 (d18:1/23:0); Ganglioside GD3 (d18:0/12:0); Ganglioside GD3 (d18:0/14:0); Ganglioside GD3 (d18:0/16:0); Ganglioside GD3 (d18:0/18:0); Ganglioside GD3 (d18:0/18:1(11Z)); Ganglioside GD3 (d18:0/18:1(9Z)); Ganglioside GD3 (d18:0/20:0); Ganglioside GD3 (d18:0/22:0); Ganglioside GD3 (d18:0/22:1(13Z)); Ganglioside GD3 (d18:0/23:0); Ganglioside GD3 (d18:0/24:0); Ganglioside GD3 (d18:0/24:1(15Z)); Ganglioside GD3 (d18:0/25:0); Ganglioside GD3 (d18:0/26:0); Ganglioside GD3 (d18:0/26:1(17Z)); Ganglioside GD3 (d18:1/14:0); Ganglioside GD3 (d18:1/18:1(11Z)); Ganglioside GD3 (d18:1/22:1(13Z)); Ganglioside GD3 (d18:1/23:0); Ganglioside GQ1c (d18:0/12:0); Ganglioside GQ1c (d18:0/14:0); Ganglioside GQ1c (d18:0/16:0); Ganglioside GQ1c (d18:0/18:0); Ganglioside GQ1c (d18:0/18:1(11Z)); Ganglioside GQ1c (d18:0/18:1(9Z)); Ganglioside GQ1c (d18:0/20:0); Ganglioside GQ1c (d18:0/22:0); Ganglioside GQ1c (d18:0/22:1(13Z)); Ganglioside GQ1c (d18:0/23:0); Ganglioside GQ1c (d18:0/24:0); Ganglioside GQ1c (d18:0/24:1(15Z)); Ganglioside GQ1c (d18:0/25:0); Ganglioside GQ1c (d18:0/26:0); Ganglioside GQ1c (d18:0/26:1(17Z)); Ganglioside GQ1c (d18:1/12:0); Ganglioside GQ1c (d18:1/14:0); Ganglioside GQ1c (d18:1/16:0); Ganglioside GQ1c (d18:1/18:0); Ganglioside GQ1c (d18:1/18:1(11Z)); Ganglioside GQ1c (d18:1/18:1(9Z)); Ganglioside GQ1c (d18:1/20:0); Ganglioside GQ1c (d18:1/22:0); Ganglioside GQ1c (d18:1/22:1(13Z)); Ganglioside GQ1c (d18:1/23:0); Ganglioside GQ1c (d18:1/24:0); Ganglioside GQ1c (d18:1/24:1(15Z)); Ganglioside GQ1c (d18:1/25:0); Ganglioside GQ1c (d18:1/26:0); Ganglioside GQ1c (d18:1/26:1(17Z)); 6-(N-Acetyl-alpha-D-glucosaminyl)-1-phosphatidyl-1D-myo-inositol; SM(d18:1/26:1(17Z)); SM(d18:0/14:1(9Z)(OH)); SM(d18:0/16:1(9Z)(OH)); SM(d18:0/16:1(9Z)); SM(d18:0/20:2(11Z,14Z)); SM(d18:0/22:1(13Z)(OH)); SM(d18:0/22:2(13Z,16Z)(OH)); SM(d18:0/22:3(10Z,13Z,16Z)); SM(d18:0/24:1(15Z)(OH))

## Pathways
Glycosylphosphatidylinositol (GPI)-anchor biosynthesis (map00563); glycosylphosphatidylinositol-anchor biosynthesis

## Gene Ontology
Biological process: positive regulation of metabolic process; preassembly of GPI anchor in ER membrane; C-terminal protein lipidation
Cellular component: integral to membrane; endoplasmic reticulum membrane; glycosylphosphatidylinositol-N-acetylglucosaminyltransferase (GPI-GnT) complex
Molecular function: phosphatidylinositol N-acetylglucosaminyltransferase activity
Process: metabolic process; biosynthetic process; macromolecule metabolic process; protein amino acid lipidation; macromolecule modification; protein modification process; gpi anchor biosynthetic process

## References
PMID 15489334, PMID 18691976, PMID 7680492, PMID 8081362, PMID 8193350, PMID 8081230, PMID 8500164, PMID 16162815, PMID 8306954, PMID 8167330, PMID 10087994, PMID 12037021